One subsystem of Roseibacterium-elongatum (paromita98/RECONSTRUCTION-OF-GENOME-SCALE-METABOLIC-MODEL), a genome-scale metabolic model of Roseicyclus elongatus: 19 reactions and 5 genes.

- Phosphate + Pyruvate + ATP -> PPi + 2 H+ + AMP + Phosphoenolpyruvate in the cytosol. ATP:pyruvate,phosphate phosphotransferase (EC 2.7.9.1), encoded by NZ_CP004372_1_3266392_3263984. KEGG R00206; MetaNetX MNXR103107.
- H2O + CO2 + Phosphoenolpyruvate -> Phosphate + H+ + Oxaloacetate in the cytosol. phosphate:oxaloacetate carboxy-lyase (adding phosphate;phosphoenolpyruvate-forming) (EC 4.1.1.31), encoded by NZ_CP004372_1_3031304_3028776. KEGG R00345; MetaNetX MNXR103096.
- H2O + Acetyl-CoA + Oxaloacetate -> H+ + CoA + Citrate in the cytosol. acetyl-CoA:oxaloacetate C-acetyltransferase (thioester-hydrolysing) (EC 2.3.3.3, 2.3.3.16, 2.3.3.1, 4.1.3.7), no gene assigned. KEGG R00351; MetaNetX MNXR96920.
- Citrate <-> Isocitrate in the cytosol. citrate hydroxymutase (EC 4.2.1.3, 4.2.1.4), encoded by NZ_CP004372_1_2058122_2060854. KEGG R01324; MetaNetX MNXR95384.
- NADP + Isocitrate -> CO2 + 2-Oxoglutarate + NADPH in the cytosol. Isocitrate:NADP+ oxidoreductase (decarboxylating) (EC 1.1.1.42), encoded by NZ_CP004372_1_1332701_1330527. KEGG R00267; MetaNetX MNXR100781.
- 2 H+ + 2-Oxoglutarate + L-Glutamine + 2 Reducedferredoxin -> 2 L-Glutamate + 2 Oxidizedferredoxin in the cytosol. L-Glutamate:ferredoxin oxidoreductase (transaminating) (EC 1.4.7.1), encoded by NZ_CP004372_1_1006310_1001895.
- NAD + Isocitrate -> CO2 + NADH + 2-Oxoglutarate in the cytosol. Isocitrate:NAD+ oxidoreductase (decarboxylating) (EC 1.1.1.87, 1.1.1.286), no gene assigned. KEGG R00709; MetaNetX MNXR100782.
- NADP + Isocitrate <-> H+ + NADPH + Oxalosuccinate in the cytosol. Isocitrate:NADP+ oxidoreductase (decarboxylating) (EC 1.1.1.42), encoded by NZ_CP004372_1_1332701_1330527. KEGG R01899; MetaNetX MNXR105340.
- H+ + Oxalosuccinate -> CO2 + 2-Oxoglutarate in the cytosol. oxalosuccinate carboxy-lyase (2-oxoglutarate-forming) (EC 1.1.1.42), encoded by NZ_CP004372_1_1332701_1330527. KEGG R00268; MetaNetX MNXR105305.
- NADP + D-threo-Isocitric acid <-> H+ + NADPH + Oxalosuccinate in the cytosol. Isocitrate:NADP+ oxidoreductase (EC 1.1.1.42), encoded by NZ_CP004372_1_1332701_1330527.
- NADP + D-erythro-Isocitric acid <-> H+ + NADPH + Oxalosuccinate in the cytosol. Isocitrate:NADP+ oxidoreductase (EC 1.1.1.42), encoded by NZ_CP004372_1_1332701_1330527.
- Isocitrate <-> H2O + cis-Aconitate in the cytosol. isocitrate hydro-lyase (cis-aconitate-forming) (EC 4.2.1.3, 4.2.1.4), encoded by NZ_CP004372_1_2058122_2060854. KEGG R01900; MetaNetX MNXR95387.
- Citrate <-> H2O + cis-Aconitate in the cytosol. citrate hydro-lyase (cis-aconitate-forming) (EC 4.2.1.3, 4.2.1.4), encoded by NZ_CP004372_1_2058122_2060854. KEGG R01325; MetaNetX MNXR95386.
- D-threo-Isocitric acid <-> H2O + cis-Aconitate in the cytosol. isocitrate hydro-lyase (cis-aconitate-forming) (EC 4.2.1.3, 4.2.1.4), encoded by NZ_CP004372_1_2058122_2060854.
- D-erythro-Isocitric acid <-> H2O + cis-Aconitate in the cytosol. isocitrate hydro-lyase (cis-aconitate-forming) (EC 4.2.1.3, 4.2.1.4), encoded by NZ_CP004372_1_2058122_2060854.
- Citrate <-> D-threo-Isocitric acid in the cytosol. citrate hydroxymutase (EC 4.2.1.3, 4.2.1.4), encoded by NZ_CP004372_1_2058122_2060854.
- NADP + D-threo-Isocitric acid -> CO2 + 2-Oxoglutarate + NADPH in the cytosol. Isocitrate:NADP+ oxidoreductase (decarboxylating) (EC 1.1.1.42), encoded by NZ_CP004372_1_1332701_1330527.
- Citrate <-> D-erythro-Isocitric acid in the cytosol. citrate hydroxymutase (EC 4.2.1.3, 4.2.1.4), encoded by NZ_CP004372_1_2058122_2060854.
- NADP + D-erythro-Isocitric acid -> CO2 + 2-Oxoglutarate + NADPH in the cytosol. Isocitrate:NADP+ oxidoreductase (decarboxylating) (EC 1.1.1.42), encoded by NZ_CP004372_1_1332701_1330527.

Subsystem: L-glutamine biosynthesis III